# Flagellar assembly - Neisseria meningitidis H44/76 (serogroup B)
KEGG pathway nmh02040
Organism: Neisseria meningitidis H44/76 (serogroup B) (Prokaryotes > Bacteria > Betaproteobacteria > Neisseria)
Derived from the reference map by orthology, which does not show that the pathway is active here.
Class: Cellular Processes > Cell motility

Genes
NMBH4476_1397: L-cystine ABC transporter, periplasmic L-cystine-binding protein [K02424]
NMBH4476_0691: RNA polymerase sigma factor rpoD [K03086]
NMBH4476_0216: RNA polymerase sigma-54 factor [K03092]
